One subsystem of WT_bin_22_pep (JianfengLiu1/Biohydrogen_GEMs_iMeta), a genome-scale metabolic model of an organism or community that the file does not name: 7 reactions and 4 genes.
The model file names no subsystems; reactions are grouped by the subsystem or pathway that their identifiers have in BiGG, VMH, KEGG or MetaCyc, so a group may be only a fragment of its pathway.

1. Alkaline phosphatase (Dihydroneopterin)
   2-Amino-4-hydroxy-6-(erythro-1,2,3-trihydroxypropyl)dihydropteridine triphosphate + 3 H2O → Dihydroneopterin + 2 H+ + 3 Phosphate  (cytosol)

2. 4-(cytidine 5'-diphospho)-2-C-methyl-D-erythritol kinase
   4-(cytidine 5'-diphospho)-2-C-methyl-D-erythritol + ATP → 2-phospho-4-(cytidine 5'-diphospho)-2-C-methyl-D-erythritol + ADP + H+  (cytosol)

3. Hydrogen peroxide reductase (thioredoxin), EC 1.11.1.15, 1.11.1.16
   Hydrogen peroxide + Reduced thioredoxin → 2 H2O + Oxidized thioredoxin  (cytosol)
   Genes: WT_bin_22_GM000530 or WT_bin_22_GM001192 or WT_bin_22_GM001216 or (WT_bin_22_GM000530 and WT_bin_22_GM001216) or (WT_bin_22_GM001215 and WT_bin_22_GM001216) or (WT_bin_22_GM000530 and WT_bin_22_GM001215 and WT_bin_22_GM001216)

4. Thiamine diphosphokinase
   ATP + Thiamin → AMP + Thiamine diphosphate + H+  (cytosol)

5. Pantothenate kinase
   ATP + (R)-Pantothenate → D-4'-Phosphopantothenate + ADP  (cytosol)

6. Phosphopantothenate-cysteine ligase
   D-4'-Phosphopantothenate + CTP + L-Cysteine → N-((R)-4-Phosphopantothenoyl)-L-cysteine + CMP + Diphosphate  (cytosol)

7. Thiazole phosphate synthesis
   ATP + L-Cysteine + 1-deoxy-D-xylulose 5-phosphate + L-Tyrosine → 4-Hydroxy-benzyl alcohol + 4-Methyl-5-(2-phosphoethyl)-thiazole + L-Alanine + AMP + CO2 + H2O + Diphosphate  (cytosol)

Genes: WT_bin_22_GM000530, WT_bin_22_GM001192, WT_bin_22_GM001216, WT_bin_22_GM001215

Subsystem: Cofactor and Prosthetic Group Metabolism